One subsystem of Path2Models BMID000000140454, a genome-scale metabolic model of Bradyrhizobium japonicum (strain USDA 110): 1 reaction and 6 genes.
The model assigns no subsystems; reactions are grouped by the KEGG pathway of their KEGG reaction, so a group may be only a fragment of its pathway. Arrows are two-way because the pipeline did not curate directions.

1. Acetyl-CoA:carbon-dioxide ligase (ADP-forming), EC 6.4.1.2
   H(+) + malonyl-CoA(5-) + ADP + phosphate ⇌ acetyl-CoA(4-) + ATP + bicarbonate  (intracellular)
   Genes: bll3638 or bll3639 or bll4290 or bll4291 or blr0191 or blr0747
   KEGG R00742

Subsystem: Aflatoxin biosynthesis